One subsystem of 1002367.3 (emmamglass/ProbioticsAndWomensHealth), a genome-scale metabolic model of Leyella stercorea DSM 18206: 11 reactions and 12 genes.
The model file names no subsystems; reactions are grouped by the subsystem or pathway that their identifiers have in BiGG, VMH, KEGG or MetaCyc, so a group may be only a fragment of its pathway.
Gene identifiers with a prefix, such as pru:PRU_1914, appear to be sequence matches in KEGG and can belong to other species.

1. L-erythro-4-Hydroxyglutamate:2-oxoglutarate aminotransferase, EC 2.6.1.1, 2.6.1.23
   (2S,4R)-2-amino-4-hydroxypentanedioate + 2-Oxoglutarate <=> L-Glutamate + (2R)-2-hydroxy-4-oxopentanedioate  (cytosol)
   Genes: pru:PRU_1914 or pru:PRU_1300

2. 4-(Glutamylamino)butanoate amidohydrolase, EC 3.5.1.94
   gamma-Glutamyl-GABA + H2O <=> GABA + L-Glutamate  (cytosol)
   Genes: pstw:DSJ_15840

3. Ornithine Decarboxylase, EC 4.1.1.17
   Ornithine + H+ => Putrescine + CO2  (cytosol)
   Genes: nsh:GXM_10276

4. Acetyl-Coa:Putrescine N-Acetyltransferase, EC 2.3.1.57
   Acetyl-CoA + Putrescine => N-Acetylputrescine + CoA + H+  (cytosol)
   Genes: pro:HMPREF0669_00405

5. ARGDC, EC 4.1.1.19
   L-Arginine + H+ <=> Agmatine + CO2  (cytosol)
   Genes: peo:AS203_10970

6. AGMATINE-DEIMINASE-RXN, EC 3.5.3.12
   H2O + Agmatine => NH3 + N-Carbamoylputrescine  (cytosol)
   Genes: bsa:Bacsa_0790 or bvs:BARVI_02525

7. N-Carbamoylputrescine amidohydrolase, EC 3.5.1.53
   N-Carbamoylputrescine + H2O + 2 H+ => CO2 + NH3 + Putrescine  (cytosol)
   Genes: pfus:ADJ77_01565

8. L-Ornithine Ammonia-Lyase (Cyclizing; L-Proline-Forming), EC 4.3.1.12
   Ornithine => L-Proline + NH3  (cytosol)
   Genes: lib:E4T55_13080

9. 4-Guanidinobutanamide amidohydrolase, EC 3.5.1.4
   4-Guanidinobutanamide + H2O => 4-Guanidinobutanoate + NH3  (cytosol)
   Genes: lagg:B0E33_10030

10. carboxyspermidine carboxy-lyase (spermidine-forming), EC 4.1.1.-, 4.1.1.96
   (2S)-2-amino-5-[(3-aminopropyl)amino]pentanoate + H+ => Spermidine + CO2  (cytosol)
   Genes: pfus:ADJ77_09635

11. carboxynorspermidine carboxy-lyase (norspermidine-forming), EC 4.1.1.-, 4.1.1.96
   (2S)-2-amino-4-[(3-aminopropyl)amino]butanoate + H+ => Bis(3-aminopropyl)amine + CO2  (cytosol)
   Genes: pfus:ADJ77_09635

Genes: pru:PRU_1914, pru:PRU_1300, nsh:GXM_10276, pstw:DSJ_15840, pro:HMPREF0669_00405, pfus:ADJ77_01565, peo:AS203_10970, lib:E4T55_13080, lagg:B0E33_10030, pfus:ADJ77_09635, bsa:Bacsa_0790, bvs:BARVI_02525

Subsystem: Arginine and proline metabolism